AGORA2 Staphylococcus aureus CA 347: Glycerophospholipid metabolism (part 2 of 2)
Organism: Staphylococcus aureus CA 347
158 reactions and 23 genes.

- 1-isopentadecanoyl-sn-glycerol 3-phosphate (13-methyl-tetradecanoyl, iso-C15) + fa3coa,Iso-C15:0 CoA Isopentadecanoyl-CoA → CoA + H+ + 1,2-diisopentadecanoyl-sn-glycerol 3-phosphate (13-methyl-tetradecanoyl, iso-C15) in the cytosol. isopentadecanoyl-1-acylglycerol-3-phosphate O-acyltransferase (EC 2.3.1.51), encoded by CA347_RS08900.
- CTP + H+ + 1,2-diisopentadecanoyl-sn-glycerol 3-phosphate (13-methyl-tetradecanoyl, iso-C15) → CDP-1,2-diisopentadecanoylglycerol (13-methyl-tetradecanoyl, iso-C15) + Diphosphate in the cytosol. isopentadecanoyl-phosphatidate cytidylyltransferase (EC 2.7.7.41), encoded by CA347_RS06070.
- CDP-1,2-diisopentadecanoylglycerol (13-methyl-tetradecanoyl, iso-C15) + Glycerol 3-phosphate → CMP + H+ + Phosphatidylglycerophosphate (13-methyltetradecanoyl, iso-C15) in the cytosol. isopentadecanoyl-CDPdiacylglycerolsn-glycerol-3-phosphate 3-phosphatidyltransferase (EC 2.7.8.5), encoded by CA347_RS06180.
- Glycerol 3-phosphate + H+ + fa6coa,Iso-C16:0 CoA Isohexadecanoyl-CoA → 1-isohexadecanoyl-sn-glycerol 3-phosphate (14-methyl-pentadecanoyl, iso-C16) + CoA in the cytosol. isohexadecanoyl-glycerol-3-phosphate O-acyltransferase (EC 2.3.1.15), encoded by CA347_RS06635 and CA347_RS05890.
- 1-isohexadecanoyl-sn-glycerol 3-phosphate (14-methyl-pentadecanoyl, iso-C16) + fa6coa,Iso-C16:0 CoA Isohexadecanoyl-CoA → CoA + H+ + 1,2-diisohexadecanoyl-sn-glycerol 3-phosphate (14-methyl-pentadecanoyl, iso-C16) in the cytosol. isohexadecanoyl-1-acylglycerol-3-phosphate O-acyltransferase (EC 2.3.1.51), encoded by CA347_RS08900.
- CTP + H+ + 1,2-diisohexadecanoyl-sn-glycerol 3-phosphate (14-methyl-pentadecanoyl, iso-C16) → CDP-1,2-diisohexadecanoylglycerol (14-methyl-pentadecanoyl, iso-C16) + Diphosphate in the cytosol. isohexadecanoyl-phosphatidate cytidylyltransferase (EC 2.7.7.41), encoded by CA347_RS06070.
- CDP-1,2-diisohexadecanoylglycerol (14-methyl-pentadecanoyl, iso-C16) + Glycerol 3-phosphate → CMP + H+ + Phosphatidylglycerophosphate (14-methylpentadecanoyl, iso-C16) in the cytosol. isohexadecanoyl-CDPdiacylglycerolsn-glycerol-3-phosphate 3-phosphatidyltransferase (EC 2.7.8.5), encoded by CA347_RS06180.
- Glycerol 3-phosphate + fa11coa, Iso-C17:0 CoA Isoheptadecanoyl-CoA → 1-isoheptadecanoyl-sn-glycerol 3-phosphate (15-methyl-hexadecanoyl, iso-C17) + CoA in the cytosol. isoheptadecanoyl-glycerol-3-phosphate O-acyltransferase (EC 2.3.1.15), encoded by CA347_RS05890 and CA347_RS06635.
- 1-isoheptadecanoyl-sn-glycerol 3-phosphate (15-methyl-hexadecanoyl, iso-C17) + fa11coa, Iso-C17:0 CoA Isoheptadecanoyl-CoA → CoA + 1,2-diisoheptadecanoyl-sn-glycerol 3-phosphate (15-methyl-hexadecanoyl, iso-C17) in the cytosol. isoheptadecanoyl-1-acylglycerol-3-phosphate O-acyltransferase (EC 2.3.1.51), encoded by CA347_RS08900.
- CTP + H+ + 1,2-diisoheptadecanoyl-sn-glycerol 3-phosphate (15-methyl-hexadecanoyl, iso-C17) → CDP-1,2-diisoheptadecanoylglycerol (15-methyl-hexadecanoyl, iso-C17) + Diphosphate in the cytosol. isoheptadecanoyl-phosphatidate cytidylyltransferase (EC 2.7.7.41), encoded by CA347_RS06070.
- CDP-1,2-diisoheptadecanoylglycerol (15-methyl-hexadecanoyl, iso-C17) + Glycerol 3-phosphate → CMP + H+ + Phosphatidylglycerophosphate (15-methyl-hexadecanoyl, iso-C17) in the cytosol. isoheptadecanoyl-CDPdiacylglycerolsn-glycerol-3-phosphate 3-phosphatidyltransferase (EC 2.7.8.5), encoded by CA347_RS06180.
- H2O + Phosphatidylglycerophosphate (15-methyl-hexadecanoyl, iso-C17) → Phosphatidylglycerol (15-methyl-hexadecanoyl, iso-C17) + phosphate in the cytosol. isoheptadecanoyl-Phosphatidylglycerophosphate phosphohydrolase (EC 3.1.3.27), no gene assigned.
- CDP-1,2-diisoheptadecanoylglycerol (15-methyl-hexadecanoyl, iso-C17) + L-serine → CMP + H+ + Phosphatidylserine (15-methyl-hexadecanoyl, iso-C17) in the cytosol. isoheptadecanoyl-CDPdiacylglycerol-serine O-phosphatidyltransferase (EC 2.7.8.8), no gene assigned.
- H+ + Phosphatidylserine (15-methyl-hexadecanoyl, iso-C17) → CO2 + Phosphatidylethanolamine (15-methyl-hexadecanoyl, iso-C17) in the cytosol. isoheptadecanoyl-phosphatidylserine decarboxylase (EC 4.1.1.65), no gene assigned.
- CTP + Glycerol 3-phosphate + H+ → CDPglycerol + Diphosphate in the cytosol. glycerol-3-phosphate cytidylyltransferase (EC 2.7.7.39), encoded by CA347_RS03325.
- Glycerol 3-phosphate + NAD+ ⇌ Dihydroxyacetone phosphate + H+ + NADH in the cytosol. Glycerol-3-Phosphate Dehydrogenase (NAD) (EC 1.1.1.94), encoded by CA347_RS07260.
- Dihydroxyacetone phosphate + H2O → glycerone + phosphate in the cytosol. Alkaline Phosphatase (EC 3.1.3.1), encoded by CA347_RS14060.
- Glycerol 3-phosphate + NADP+ → Dihydroxyacetone phosphate + H+ + NADPH in the cytosol. glycerol-3-phosphate dehydrogenase (NADP) (EC 1.1.1.94), encoded by CA347_RS07260.
- Glycerol 3-phosphate + Ubiquinone-8 → Dihydroxyacetone phosphate + Ubiquinol-8 in the cytosol. glycerol-3-phosphate dehydrogenase (ubiquinone-8) (EC 1.1.99.5), encoded by CA347_RS06265.
- Glycerol 3-phosphate + Menaquinone 8 → Dihydroxyacetone phosphate + Menaquinol 8 in the cytosol. glycerol-3-phosphate dehydrogenase (menaquinone-8) (EC 1.1.99.5), encoded by CA347_RS06265.
- 2-Demethylmenaquinone 8 + Glycerol 3-phosphate → 2-Demethylmenaquinol 8 + Dihydroxyacetone phosphate in the cytosol. glycerol-3-phosphate dehydrogenase (demethylmenaquinone-8) (EC 1.1.99.5), encoded by CA347_RS06265.
- FAD + Glycerol 3-phosphate → Dihydroxyacetone phosphate + FADH2 in the cytosol. glycerol 3 phosphate dehydrogenase FAD irreversible, encoded by CA347_RS06265.
- CDP-1,2-dioctadecanoylglycerol + L-serine → CMP + H+ + phosphatidylserine (dioctadecanoyl, n-C18:0) in the cytosol. Phosphatidylserine syntase (n-C18:0) (EC 2.7.8.8), no gene assigned.
- H+ + phosphatidylserine (dioctadecanoyl, n-C18:0) → CO2 + phosphatidylethanolamine (dioctadecanoyl, n-C18:0) in the cytosol. Phosphatidylserine decarboxylase (n-C18:0) (EC 4.1.1.65), no gene assigned.
- 1,2-Dianteisopentadecanoyl-sn-glycerol + UDPglucose ⇌ H+ + Monoglucosyl-1,2 dianteisopentadecanoylglycerol + UDP in the cytosol. anteisopentadecanoyl-UDP-glucosyltransferase (monoglucosyl), encoded by CA347_RS04790.
- Monoglucosyl-1,2 dianteisopentadecanoylglycerol + UDPglucose ⇌ Diglucosyl-1,2 dianteisopentadecanoylglycerol + H+ + UDP in the cytosol. anteisopentadecanoyl-UDP-glucosyltransferase (diglucosyl), encoded by CA347_RS04790.
- Acetyl-CoA + H2O + 2,3,4,5-Tetrahydrodipicolinate ⇌ N Acetyl L 2 amino 6 oxopimelate + CoA in the cytosol. apolipoprotein N acyl transferase (EC 2.3.1.-), encoded by 1323661.3.939.peg.
- ATP + CoA + Pimelate → AMP + Pimeloyl-CoA + Diphosphate in the cytosol. 6-carboxyhexanoate-CoA ligase (EC 6.2.1.14), no gene assigned.
- 1,2-Diacyl-sn-glycerol (didodecanoyl, n-C12:0) + ATP → ADP + H+ + 1,2-didodecanoyl-sn-glycerol 3-phosphate in the cytosol. diacylglycerol kinase (n-C12:0) (EC 2.7.1.107), encoded by CA347_RS08085.
- 1,2-Diacyl-sn-glycerol (ditetradecanoyl, n-C14:0) + ATP → ADP + H+ + 1,2-ditetradecanoyl-sn-glycerol 3-phosphate in the cytosol. diacylglycerol kinase (n-C14:0) (EC 2.7.1.107), encoded by CA347_RS08085.
- 1,2-Diacyl-sn-glycerol (ditetradec-7-enoyl, n-C14:1) + ATP → ADP + H+ + 1,2-ditetradec-7-enoyl-sn-glycerol 3-phosphate in the cytosol. diacylglycerol kinase (n-C14:1) (EC 2.7.1.107), encoded by CA347_RS08085.
- 1,2-Diacyl-sn-glycerol (dihexadecanoyl, n-C16:0) + ATP → ADP + H+ + 1,2-dihexadecanoyl-sn-glycerol 3-phosphate in the cytosol. diacylglycerol kinase (n-C16:0) (EC 2.7.1.107), encoded by CA347_RS08085.
- 1,2-Diacyl-sn-glycerol (dihexadec-9-enoyl, n-C16:1) + ATP → ADP + H+ + 1,2-dihexadec-9-enoyl-sn-glycerol 3-phosphate in the cytosol. diacylglycerol kinase (n-C16:1) (EC 2.7.1.107), encoded by CA347_RS08085.
- 1,2-Diacyl-sn-glycerol (dioctadecanoyl, n-C18:0) + ATP → ADP + H+ + 1,2-dioctadecanoyl-sn-glycerol 3-phosphate in the cytosol. diacylglycerol kinase (n-C18:0) (EC 2.7.1.107), encoded by CA347_RS08085.
- 1,2-Diacyl-sn-glycerol (dioctadec-11-enoyl, n-C18:1) + ATP → ADP + H+ + 1,2-dioctadec-11-enoyl-sn-glycerol 3-phosphate in the cytosol. diacylglycerol kinase (n-C18:1) (EC 2.7.1.107), encoded by CA347_RS08085.
- sn-Glycero-3-phosphocholine + H2O → Choline + Glycerol 3-phosphate + H+ in the cytosol. Glycerophosphodiester Phosphodiesterase (Glycerophosphocholine) (EC 3.1.4.2, 3.1.4.46), encoded by (CA347_RS08865 or CA347_RS00180 or CA347_RS05330) or (CA347_RS04520 or CA347_RS01155).
- 1,2-Dianteisoheptadecanoyl-sn-glycerol + ATP → ADP + H+ + 1,2-dianteisoheptadecanoyl-sn-glycerol 3-phosphate (14-methyl-hexadecanoyl, anteiso-C17) in the cytosol. anteisoheptadecanoyl-Diacylglycerol kinase (EC 2.7.1.107), encoded by CA347_RS08085.
- 1,2-Dianteisopentadecanoyl-sn-glycerol + ATP → ADP + H+ + 1,2-dianteisopentadecanoyl-sn-glycerol 3-phosphate (12-methyl-tetradecanoyl, anteiso-C15) in the cytosol. anteisopentadecanoyl-Diacylglycerol kinase (EC 2.7.1.107), encoded by CA347_RS08085.
- 1,2-Diisoheptadecanoyl-sn-glycerol + ATP → ADP + H+ + 1,2-diisoheptadecanoyl-sn-glycerol 3-phosphate (15-methyl-hexadecanoyl, iso-C17) in the cytosol. isoheptadecanoyl-Diacylglycerol kinase (EC 2.7.1.107), encoded by CA347_RS08085.
- 1,2-Diisohexadecanoyl-sn-glycerol + ATP → ADP + H+ + 1,2-diisohexadecanoyl-sn-glycerol 3-phosphate (14-methyl-pentadecanoyl, iso-C16) in the cytosol. isohexadecanoyl-Diacylglycerol kinase (EC 2.7.1.107), encoded by CA347_RS08085.
- 1,2-Diisopentadecanoyl-sn-glycerol + ATP → ADP + H+ + 1,2-diisopentadecanoyl-sn-glycerol 3-phosphate (13-methyl-tetradecanoyl, iso-C15) in the cytosol. isopentadecanoyl-Diacylglycerol kinase (EC 2.7.1.107), encoded by CA347_RS08085.
- 1,2-Diisotetradecanoyl-sn-glycerol + ATP → ADP + H+ + 1,2-diisotetradecanoyl-sn-glycerol 3-phosphate (12-methyl-tridecanoyl, iso-C14) in the cytosol. isotetradecanoyl-Diacylglycerol kinase (EC 2.7.1.107), encoded by CA347_RS08085.
- 1-Acyl-sn-glycero-3-phosphoethanolamine (n-C12:0) + H2O → laurate + sn-Glycero-3-phosphoethanolamine + H+ in the cytosol. Lysophospholipase L1 (2-acylglycerophosphoethanolamine, n-C12:0) (EC 3.1.1.5), encoded by CA347_RS06270 or CA347_RS09100.
- sn-Glycero-3-phosphoethanolamine + H2O → Ethanolamine + Glycerol 3-phosphate + H+ in the cytosol. Glycerophosphodiester phosphodiesterase (Glycerophosphoethanolamine) (EC 3.1.4.46), encoded by (CA347_RS05330 or CA347_RS08865 or CA347_RS00180) or (CA347_RS01155 or CA347_RS04520).
- 1-Acyl-sn-glycero-3-phosphoethanolamine (n-C14:0) + H2O → sn-Glycero-3-phosphoethanolamine + H+ + tetradecanoate (n-C14:0) in the cytosol. Lysophospholipase L1 (2-acylglycerophosphoethanolamine, n-C14:0) (EC 3.1.1.5), encoded by CA347_RS06270 or CA347_RS09100.
- 1-Acyl-sn-glycero-3-phosphoethanolamine (n-C14:1) + H2O → sn-Glycero-3-phosphoethanolamine + H+ + tetradecenoate (n-C14:1) in the cytosol. Lysophospholipase L1 (2-acylglycerophosphoethanolamine, n-C14:1) (EC 3.1.1.5), encoded by CA347_RS09100 or CA347_RS06270.
- 1-Acyl-sn-glycero-3-phosphoethanolamine (n-C16:0) + H2O → sn-Glycero-3-phosphoethanolamine + H+ + Hexadecanoate (n-C16:0) in the cytosol. Lysophospholipase L1 (2-acylglycerophosphoethanolamine, n-C16:0) (EC 3.1.1.5), encoded by CA347_RS06270 or CA347_RS09100.
- 1-Acyl-sn-glycero-3-phosphoethanolamine (n-C16:1) + H2O → sn-Glycero-3-phosphoethanolamine + H+ + Hexadecenoate (n-C16:1) in the cytosol. Lysophospholipase L1 (2-acylglycerophosphoethanolamine, n-C16:1) (EC 3.1.1.5), encoded by CA347_RS09100 or CA347_RS06270.
- 1-Acyl-sn-glycero-3-phosphoethanolamine (n-C18:0) + H2O → sn-Glycero-3-phosphoethanolamine + H+ + octadecanoate (n-C18:0) in the cytosol. Lysophospholipase L1 (2-acylglycerophosphoethanolamine, n-C18:0) (EC 3.1.1.5), encoded by CA347_RS06270 or CA347_RS09100.
- 1-Acyl-sn-glycero-3-phosphoethanolamine (n-C18:1) + H2O → sn-Glycero-3-phosphoethanolamine + H+ + octadecenoate (n-C18:1) in the cytosol. Lysophospholipase L1 (2-acylglycerophosphoethanolamine, n-C18:1) (EC 3.1.1.5), encoded by CA347_RS09100 or CA347_RS06270.
- 1-Acyl-sn-glycero-3-phosphoglycerol (n-C12:0) + H2O → laurate + Glycerophosphoglycerol + H+ in the cytosol. Lysophospholipase L1 (2-acylglycerophosphoglycerol, n-C12:0) (EC 3.1.1.5), encoded by CA347_RS06270 or CA347_RS09100.
- Glycerophosphoglycerol + H2O → Glycerol 3-phosphate + Glycerol + H+ in the cytosol. Glycerophosphodiester phosphodiesterase (Glycerophosphoglycerol) (EC 3.1.4.46), encoded by (CA347_RS05330 or CA347_RS08865 or CA347_RS00180) or (CA347_RS01155 or CA347_RS04520).
- 1-Acyl-sn-glycero-3-phosphoglycerol (n-C14:0) + H2O → Glycerophosphoglycerol + H+ + tetradecanoate (n-C14:0) in the cytosol. Lysophospholipase L1 (2-acylglycerophosphoglycerol, n-C14:0) (EC 3.1.1.5), encoded by CA347_RS06270 or CA347_RS09100.
- 1-Acyl-sn-glycero-3-phosphoglycerol (n-C14:1) + H2O → Glycerophosphoglycerol + H+ + tetradecenoate (n-C14:1) in the cytosol. Lysophospholipase L1 (2-acylglycerophosphoglycerol, n-C14:1) (EC 3.1.1.5), encoded by CA347_RS09100 or CA347_RS06270.
- 1-Acyl-sn-glycero-3-phosphoglycerol (n-C16:0) + H2O → Glycerophosphoglycerol + H+ + Hexadecanoate (n-C16:0) in the cytosol. Lysophospholipase L1 (2-acylglycerophosphoglycerol, n-C16:0) (EC 3.1.1.5), encoded by CA347_RS09100 or CA347_RS06270.
- 1-Acyl-sn-glycero-3-phosphoglycerol (n-C16:1) + H2O → Glycerophosphoglycerol + H+ + Hexadecenoate (n-C16:1) in the cytosol. Lysophospholipase L1 (2-acylglycerophosphoglycerol, n-C16:1) (EC 3.1.1.5), encoded by CA347_RS06270 or CA347_RS09100.
- 1-Acyl-sn-glycero-3-phosphoglycerol (n-C18:0) + H2O → Glycerophosphoglycerol + H+ + octadecanoate (n-C18:0) in the cytosol. Lysophospholipase L1 (2-acylglycerophosphoglycerol, n-C18:0) (EC 3.1.1.5), encoded by CA347_RS09100 or CA347_RS06270.
- 1-Acyl-sn-glycero-3-phosphoglycerol (n-C18:1) + H2O → Glycerophosphoglycerol + H+ + octadecenoate (n-C18:1) in the cytosol. Lysophospholipase L1 (2-acylglycerophosphoglycerol, n-C18:1) (EC 3.1.1.5), encoded by CA347_RS06270 or CA347_RS09100.
- 2-dodecanoyl-sn-glycerol 3-phosphate + H2O → laurate + Glycerol 3-phosphate + 2 H+ in the cytosol. Lysophospholipase L2 (2-acylglycerophosphotidate, n-C12:0) (EC 3.1.1.5), encoded by CA347_RS06270 or CA347_RS09100.
- 2-tetradecanoyl-sn-glycerol 3-phosphate + H2O → Glycerol 3-phosphate + 2 H+ + tetradecanoate (n-C14:0) in the cytosol. Lysophospholipase L2 (2-acylglycerophosphotidate, n-C14:0) (EC 3.1.1.5), encoded by CA347_RS06270 or CA347_RS09100.
- 2-tetradec-7-enoyl-sn-glycerol 3-phosphate + H2O → Glycerol 3-phosphate + 2 H+ + tetradecenoate (n-C14:1) in the cytosol. Lysophospholipase L2 (2-acylglycerophosphotidate, n-C14:1) (EC 3.1.1.5), encoded by CA347_RS09100 or CA347_RS06270.
- 2-hexadecanoyl-sn-glycerol 3-phosphate + H2O → Glycerol 3-phosphate + 2 H+ + Hexadecanoate (n-C16:0) in the cytosol. Lysophospholipase L2 (2-acylglycerophosphotidate, n-C16:0) (EC 3.1.1.5), encoded by CA347_RS06270 or CA347_RS09100.
- 2-hexadec-9-enoyl-sn-glycerol 3-phosphate + H2O → Glycerol 3-phosphate + 2 H+ + Hexadecenoate (n-C16:1) in the cytosol. Lysophospholipase L2 (2-acylglycerophosphotidate, n-C16:1) (EC 3.1.1.5), encoded by CA347_RS09100 or CA347_RS06270.
- 2-octadecanoyl-sn-glycerol 3-phosphate + H2O → Glycerol 3-phosphate + 2 H+ + octadecanoate (n-C18:0) in the cytosol. Lysophospholipase L2 (2-acylglycerophosphotidate, n-C18:0) (EC 3.1.1.5), encoded by CA347_RS09100 or CA347_RS06270.
- 2-octadec-11-enoyl-sn-glycerol 3-phosphate + H2O → Glycerol 3-phosphate + 2 H+ + octadecenoate (n-C18:1) in the cytosol. Lysophospholipase L2 (2-acylglycerophosphotidate, n-C18:1) (EC 3.1.1.5), encoded by CA347_RS09100 or CA347_RS06270.
- 2-Acyl-sn-glycero-3-phosphoethanolamine (n-C12:0) + H2O → laurate + sn-Glycero-3-phosphoethanolamine + H+ in the cytosol. Lysophospholipase L2 (2-acylglycerophosphoethanolamine, n-C12:0) (EC 3.1.1.5), encoded by CA347_RS09100 or CA347_RS06270.
- 2-Acyl-sn-glycero-3-phosphoethanolamine (n-C14:0) + H2O → sn-Glycero-3-phosphoethanolamine + H+ + tetradecanoate (n-C14:0) in the cytosol. Lysophospholipase L2 (2-acylglycerophosphoethanolamine, n-C14:0) (EC 3.1.1.5), encoded by CA347_RS09100 or CA347_RS06270.
- 2-Acyl-sn-glycero-3-phosphoethanolamine (n-C14:1) + H2O → sn-Glycero-3-phosphoethanolamine + H+ + tetradecenoate (n-C14:1) in the cytosol. Lysophospholipase L2 (2-acylglycerophosphoethanolamine, n-C14:1) (EC 3.1.1.5), encoded by CA347_RS06270 or CA347_RS09100.
- 2-Acyl-sn-glycero-3-phosphoethanolamine (n-C16:0) + H2O → sn-Glycero-3-phosphoethanolamine + H+ + Hexadecanoate (n-C16:0) in the cytosol. Lysophospholipase L2 (2-acylglycerophosphoethanolamine, n-C16:0) (EC 3.1.1.5), encoded by CA347_RS06270 or CA347_RS09100.
- 2-Acyl-sn-glycero-3-phosphoethanolamine (n-C16:1) + H2O → sn-Glycero-3-phosphoethanolamine + H+ + Hexadecenoate (n-C16:1) in the cytosol. Lysophospholipase L2 (2-acylglycerophosphoethanolamine, n-C16:1) (EC 3.1.1.5), encoded by CA347_RS06270 or CA347_RS09100.
- 2-Acyl-sn-glycero-3-phosphoethanolamine (n-C18:0) + H2O → sn-Glycero-3-phosphoethanolamine + H+ + octadecanoate (n-C18:0) in the cytosol. Lysophospholipase L2 (2-acylglycerophosphoethanolamine, n-C18:0) (EC 3.1.1.5), encoded by CA347_RS06270 or CA347_RS09100.
- 2-Acyl-sn-glycero-3-phosphoethanolamine (n-C18:1) + H2O → sn-Glycero-3-phosphoethanolamine + H+ + octadecenoate (n-C18:1) in the cytosol. Lysophospholipase L2 (2-acylglycerophosphoethanolamine, n-C18:1) (EC 3.1.1.5), encoded by CA347_RS06270 or CA347_RS09100.
- 2-Acyl-sn-glycero-3-phosphoglycerol (n-C12:0) + H2O → laurate + Glycerophosphoglycerol + H+ in the cytosol. Lysophospholipase L2 (2-acylglycerophosphoglycerol, n-C12:0) (EC 3.1.1.5), encoded by CA347_RS06270 or CA347_RS09100.
- 2-Acyl-sn-glycero-3-phosphoglycerol (n-C14:0) + H2O → Glycerophosphoglycerol + H+ + tetradecanoate (n-C14:0) in the cytosol. Lysophospholipase L2 (2-acylglycerophosphoglycerol, n-C14:0) (EC 3.1.1.5), encoded by CA347_RS06270 or CA347_RS09100.
- 2-Acyl-sn-glycero-3-phosphoglycerol (n-C14:1) + H2O → Glycerophosphoglycerol + H+ + tetradecenoate (n-C14:1) in the cytosol. Lysophospholipase L2 (2-acylglycerophosphoglycerol, n-C14:1) (EC 3.1.1.5), encoded by CA347_RS06270 or CA347_RS09100.
- 2-Acyl-sn-glycero-3-phosphoglycerol (n-C16:0) + H2O → Glycerophosphoglycerol + H+ + Hexadecanoate (n-C16:0) in the cytosol. Lysophospholipase L2 (2-acylglycerophosphoglycerol, n-C16:0) (EC 3.1.1.5), encoded by CA347_RS09100 or CA347_RS06270.
- 2-Acyl-sn-glycero-3-phosphoglycerol (n-C16:1) + H2O → Glycerophosphoglycerol + H+ + Hexadecenoate (n-C16:1) in the cytosol. Lysophospholipase L2 (2-acylglycerophosphoglycerol, n-C16:1) (EC 3.1.1.5), encoded by CA347_RS09100 or CA347_RS06270.
- 2-Acyl-sn-glycero-3-phosphoglycerol (n-C18:0) + H2O → Glycerophosphoglycerol + H+ + octadecanoate (n-C18:0) in the cytosol. Lysophospholipase L2 (2-acylglycerophosphoglycerol, n-C18:0) (EC 3.1.1.5), encoded by CA347_RS09100 or CA347_RS06270.
- 2-Acyl-sn-glycero-3-phosphoglycerol (n-C18:1) + H2O → Glycerophosphoglycerol + H+ + octadecenoate (n-C18:1) in the cytosol. Lysophospholipase L2 (2-acylglycerophosphoglycerol, n-C18:1) (EC 3.1.1.5), encoded by CA347_RS09100 or CA347_RS06270.